D-Glutamine and D-glutamate metabolism in [Clostridium] sp. CAG:58 (metagenomic species pangenome msp_0129)
Subsystem of Gut microbiome atlas model msp_0129, a genome-scale metabolic model of [Clostridium] sp. CAG:58 (metagenomic species pangenome msp_0129). It holds 4 reactions.
The model file names no subsystems; reactions are grouped by the subsystem or pathway that their identifiers have in BiGG, VMH, KEGG or MetaCyc, so a group may be only a fragment of its pathway.

1. L-Glutamate racemase (rxn00193), EC 5.1.1.3
   L-Glutamate ⇌ D-Glutamate  (cytosol)

2. UDP-N-acetylmuramoyl-L-alanine:D-glutamate ligase(ADP-forming) (rxn02008), EC 6.3.2.9
   ATP + D-Glutamate + UDP-N-acetylmuramoyl-L-alanine → ADP + Phosphate + H+ + UDP-N-acetylmuramoyl-L-alanyl-D-glutamate  (cytosol)

3. D-Glutamine amidohydrolase (rxn01153), EC 3.5.1.2, 3.5.1.35, 3.5.1.38
   H2O + D-Glutamine → NH3 + D-Glutamate  (cytosol)

4. UDP-N-acetylmuramate:L-alanine ligase (ADP-forming) (rxn02286), EC 6.3.2.8
   ATP + L-Alanine + UDP-MurNAc → ADP + Phosphate + H+ + UDP-N-acetylmuramoyl-L-alanine  (cytosol)